A KEGG organism pathway
Organism: Calothrix sp. NIES-3974 (Prokaryotes > Bacteria > Cyanobacteriota > Calothrix)
Derived from the reference map by orthology, which does not show that the pathway is active here.

[Genes]
* NIES3974_32910: single-stranded-DNA-specific exonuclease RecJ [K07462; EC 3.1.-.-]
* NIES3974_41110: single-stranded-DNA-specific exonuclease RecJ [K07462; EC 3.1.-.-]
* NIES3974_15060: single-strand-binding protein [K03111]
* NIES3974_26270: DNA replication and repair protein RecF [K03629]
* recO (NIES3974_35380): DNA repair protein RecO [K03584]
* recR (NIES3974_21840): recombination protein RecR [K06187]
* NIES3974_38640: RecA protein [K03553]
* ruvA (NIES3974_41940): holliday junction ATP-dependent DNA helicase RuvA [K03550]
* ruvB (NIES3974_38310): Holliday junction DNA helicase RuvB [K03551; EC 5.6.2.4]
* ruvC (NIES3974_08250): holliday junction resolvase [K01159; EC 3.1.21.10]
* NIES3974_33020: ATP-dependent DNA helicase RecG [K03655; EC 5.6.2.4]
* NIES3974_01110: DNA polymerase III alpha subunit [K02337; EC 2.7.7.7]
* NIES3974_05150: DNA polymerase III alpha subunit [K02337; EC 2.7.7.7]
* NIES3974_39740: DNA polymerase IF1 subunit beta [K02338; EC 2.7.7.7]
* NIES3974_21670: DNA polymerase III subunit gamma/tau [K02343; EC 2.7.7.7]
* NIES3974_36930: DNA polymerase III subunit delta [K02340; EC 2.7.7.7]
* NIES3974_21380: DNA polymerase III, delta prime subunit [K02341; EC 2.7.7.7]
* NIES3974_43800: primosomal protein N' [K04066; EC 5.6.2.4]

Name of this pathway: Homologous recombination - Calothrix sp. NIES-3974
KEGG pathway cals03440
Class: Genetic Information Processing > Replication and repair

Homologous recombination (HR) is essential for the accurate repair of DNA double-strand breaks (DSBs), potentially lethal lesions. HR takes place in the late S-G2 phase of the cell cycle and involves the generation of a single-stranded region of DNA, followed by strand invasion, formation of a Holliday junction, DNA synthesis using the intact strand as a template, branch migration and resolution. It is investigated that RecA/Rad51 family proteins play a central role. The breast cancer susceptibility protein Brca2 and the RecQ helicase BLM (Bloom syndrome mutated) are tumor suppressors that maintain genome integrity, at least in part, through HR.
